Zeatin biosynthesis in Thermobifida fusca (strain YX)
Subsystem of Path2Models BMID000000141167, a genome-scale metabolic model of Thermobifida fusca (strain YX). It holds 1 reaction and 1 gene.
The model assigns no subsystems; reactions are grouped by the KEGG pathway of their KEGG reaction, so a group may be only a fragment of its pathway. Arrows are two-way because the pipeline did not curate directions.

reaction | equation | compartment | EC | gene rule | PMID
delta2-isopentenyl-diphosphate:tRNA isopentenyltransferase | Dimethylallyl diphosphate + polynucleotide <-> diphosphate(3-) + tRNA containing 6-isopentenyladenosine | intracellular | 2.5.1.75, 2.5.1.8 | miaA | -